One subsystem of EMBL GEMs Desulfovibrio piger, a genome-scale metabolic model of Desulfovibrio piger: 3 reactions and 2 genes.
The model file names no subsystems; reactions are grouped by the subsystem or pathway that their identifiers have in BiGG, VMH, KEGG or MetaCyc, so a group may be only a fragment of its pathway.

- ATP + CoA + Hexadecanoate (n-C16:0) → AMP + Palmitoyl-CoA (n-C16:0CoA) + Diphosphate in the cytosol. Fatty acid  CoA ligase  hexadecanoate (EC 6.2.1.3), encoded by WP_072332110.1 or WP_072335694.1.
- ATP + CoA + Hexadecenoate (n-C16:1) → AMP + Hexadecenoyl-CoA (n-C16:1CoA) + Diphosphate in the cytosol. Fatty acid  CoA ligase  hexadecenoate, encoded by WP_072332110.1 or WP_072335694.1.
- ATP + CoA + Octadecenoate (n-C18:1) → AMP + Octadecenoyl-CoA (n-C18:1CoA) + Diphosphate in the cytosol. Fatty acid  CoA ligase  octadecenoate, encoded by WP_072332110.1 or WP_072335694.1.

Genes: WP_072332110.1, WP_072335694.1

Subsystem: Fatty acid activation